iMiceBrain_APOE_annotated_FINAL (BaloniLab/iMiceBrain): Tyrosine metabolism
Organism: Mus musculus
51 reactions and 36 genes.

1. Tyrosine transaminase, EC 2.6.1.1, 2.6.1.5, 2.6.1.57, 2.6.1.9
   L-Tyrosine + 2-Oxoglutarate <-> L-Glutamate + 3-(4-Hydroxyphenyl)Pyruvate  (cytoplasm)
   Genes: Got1 or Tat

2. 4 Hydroxyphenylpyruvateoxygen oxidoreductase, EC 1.13.11.27
   Oxygen + 3-(4-Hydroxyphenyl)Pyruvate -> CO2 + Homogentisate  (cytoplasm)
   Genes: Hpd

3. Homogentisateoxygen 1 2 oxidoreductase  decyclizing, EC 1.13.11.5
   Oxygen + Homogentisate -> H+ + 4-Maleylacetoacetate  (cytoplasm)
   Genes: Hgd

4. Maleylacetoacetate isomerase, EC 5.2.1.2
   4-Maleylacetoacetate -> 4-Fumarylacetoacetate  (cytoplasm)
   Genes: Gstz1

5. Fumarylacetoacetase, EC 3.7.1.2
   H2O + 4-Fumarylacetoacetate -> H+ + Fumarate + Acetoacetate  (cytoplasm)
   Genes: Fah

6. L-Tyrosine carboxy-lyase, EC 4.1.1.25, 4.1.1.28
   H+ + L-Tyrosine -> CO2 + Tyramine  (cytoplasm)
   Genes: Ddc

7. Tyramine:oxygen oxidoreductase(deaminating)(flavin-containing) (cytosol), EC 1.4.3.21, 1.4.3.22, 1.4.3.4, 1.4.9.2, 1.4.99.4
   H2O + Oxygen + Tyramine -> Hydrogen Peroxide + Ammonium + (4-Hydroxyphenyl)Acetaldehyde  (cytoplasm)
   Genes: Maoa or Maob

8. 4HOXPACDOX LPAREN NADP RPAREN, EC 1.2.1.5
   H2O + NADP+ + (4-Hydroxyphenyl)Acetaldehyde <-> 2 H+ + NADPH + 4-Hydroxyphenylacetate  (cytoplasm)
   Genes: Aldh3b3 or Aldh3b2 or Aldh1a3 or Aldh3b1 or Aldh3a1

9. Formation of Dopamine
   H+ + Oxygen + NADPH + Tyramine -> H2O + NADP+ + Dopamine  (cytoplasm)

10. Dopamine 4-O-Glucuronidation
   Dopamine + Uridine-5'-Diphosphate-Glucuronate -> H+ + Uridine Diphosphate + Dopamine-4-O-Glucuronide  (cytoplasm)
   Genes: (Chpf and Chsy1) or Chsy3 or Csgalnact2 or Csgalnact1

11. Dopamine 3-O-Glucuronidation
   Dopamine + Uridine-5'-Diphosphate-Glucuronate -> H+ + Uridine Diphosphate + Dopamine-3-O-Glucuronide  (cytoplasm)
   Genes: (Chpf and Chsy1) or Chsy3 or Csgalnact2 or Csgalnact1

12. Dopamine Beta-Monooxygenase
   H+ + Oxygen + Dopamine + L-Ascorbate -> H2O + Dehydroascorbide + Norepinephrine  (cytoplasm)
   Genes: Moxd1 or Dbh

13. 4-[(1R)-2-Amino-1-hydroxyethyl]-1,2-benzenediol:oxygen oxidoreductase(deaminating)(flavin-containing), EC 1.4.3.4
   H2O + Oxygen + Norepinephrine -> Hydrogen Peroxide + Ammonium + 3,4-Dihydroxymandelaldehyde  (cytoplasm)
   Genes: Maoa or Maob

14. 3,4-Dihydroxymandelaldehyde:NADP+ oxidoreductase, EC 1.2.1.5
   H2O + NADP+ + 3,4-Dihydroxymandelaldehyde <-> 2 H+ + NADPH + 3,4-Dihydroxymandelate  (cytoplasm)
   Genes: Aldh3b1 or Aldh3b3 or Aldh3b2

15. 3,4-Dihydroxymandelaldehyde:NAD+ oxidoreductase, EC 1.2.1.5
   H2O + NAD+ + 3,4-Dihydroxymandelaldehyde -> 2 H+ + NADH + 3,4-Dihydroxymandelate  (cytoplasm)
   Genes: Aldh3b1 or Aldh3a1 or Aldh1a3

16. S-Adenosyl-L-methionine:catechol O-methyltransferase, EC 2.1.1.6
   S-Adenosyl-L-Methionine + Norepinephrine -> H+ + S-Adenosyl-L-Homocysteine + L-Normetanephrine  (cytoplasm)
   Genes: Comt or Comtd1

17. Monoamine oxidase (L-Normetanephrine), EC 1.4.3.4
   H2O + Oxygen + L-Normetanephrine -> Hydrogen Peroxide + Ammonium + 3-Methoxy-4-Hydroxyphenylglycolaldehyde  (cytoplasm)
   Genes: Maoa or Maob

18. 3-Methoxy-4-hydroxyphenylglycolaldehyde:NADP+ oxidoreductase, EC 1.2.1.5
   H2O + NADP+ + 3-Methoxy-4-Hydroxyphenylglycolaldehyde <-> 2 H+ + NADPH + 3-Methoxy-4-Hydroxymandelate  (cytoplasm)
   Genes: Aldh3b3 or Aldh3b2 or Aldh1a3 or Aldh3b1 or Aldh3a1

19. 3-Methoxy-4-hydroxyphenylglycolaldehyde:NAD+ oxidoreductase, EC 1.2.1.5
   H2O + NAD+ + 3-Methoxy-4-Hydroxyphenylglycolaldehyde -> 2 H+ + NADH + 3-Methoxy-4-Hydroxymandelate  (cytoplasm)
   Genes: Aldh3b3 or Aldh3b2 or Aldh1a3 or Aldh3b1 or Aldh3a1

20. Noradrenaline N-methyltransferase, EC 2.1.1.28
   S-Adenosyl-L-Methionine + Norepinephrine -> H+ + S-Adenosyl-L-Homocysteine + Adrenaline  (cytoplasm)
   Genes: Pnmt

21. 4-[(1R)-1-Hydroxy-2-(methylamino)ethyl]-1,2-benzenediol:oxygen oxidoreductase(deaminating)(flavin-containing), EC 1.4.3.4
   H2O + Oxygen + Adrenaline -> Hydrogen Peroxide + 3,4-Dihydroxymandelaldehyde + Methylammonium  (cytoplasm)
   Genes: Maoa or Maob

22. Methylamine:oxygen oxidoreductase (deaminating) (copper-containing), EC 1.4.3.21, 1.4.3.6
   H2O + Oxygen + Methylammonium -> Hydrogen Peroxide + Ammonium + Formaldehyde  (cytoplasm)
   Genes: Aoc3 or Aoc1 or Aoc2

23. Formaldehyde dehydrogenase, EC 1.1.1.284, 1.2.1.1
   NAD+ + Reduced Glutathione + Formaldehyde <-> H+ + NADH + S-Formylglutathionate  (cytoplasm)
   Genes: Adh5

24. S-Formylglutathione hydralase, EC 3.1.2.12
   H2O + S-Formylglutathionate -> H+ + Reduced Glutathione + Formate  (cytoplasm)
   Genes: Esd

25. S-Adenosyl-L-methionine:catechol O-methyltransferase, EC 2.1.1.6
   S-Adenosyl-L-Methionine + Adrenaline -> H+ + S-Adenosyl-L-Homocysteine + Metanephrine  (cytoplasm)
   Genes: Comtd1

26. 4-(2-Aminoethyl)-1,2-benzenediol:oxygen oxidoreductase(deaminating)(flavin-containing), EC 1.4.3.21, 1.4.3.4, 1.4.9.2, 1.4.99.4
   H2O + Oxygen + Dopamine -> Hydrogen Peroxide + Ammonium + 3,4-Dihydroxyphenylacetaldehyde  (cytoplasm)
   Genes: Maob or Aoc3 or Aoc1 or Aoc2 or Maoa

27. 34DHPLACOX LPAREN NADP RPAREN, EC 1.2.1.5
   H2O + NADP+ + 3,4-Dihydroxyphenylacetaldehyde <-> 2 H+ + NADPH + (3,4-Dihydroxyphenyl)Acetate  (cytoplasm)
   Genes: Aldh3b3 or Aldh3b2 or Aldh3b1 or Aldh3a1

28. 3,4-Dihydroxyphenylacetate:amet O-methyltransferase, EC 2.1.1.6
   S-Adenosyl-L-Methionine + (3,4-Dihydroxyphenyl)Acetate -> H+ + S-Adenosyl-L-Homocysteine + Homovanillate  (cytoplasm)
   Genes: Comt

29. 3-Methoxy-4-hydroxyphenylacetaldehyde:NAD+ oxidoreductase, EC 1.2.1.5
   H2O + NAD+ + (4-Hydroxy-3-Methoxyphenyl)Acetaldehyde <-> 2 H+ + NADH + Homovanillate  (cytoplasm)
   Genes: Aldh3a1 or Aldh3b1 or Aldh3b3 or Aldh3b2 or Aldh1a3

30. Aldehyde dehydrogenase  3 4 dihydroxyphenylacetaldehyde  NAD, EC 1.2.1.29, 1.2.1.3, 1.2.1.5
   H2O + NAD+ + 3,4-Dihydroxyphenylacetaldehyde -> 2 H+ + NADH + (3,4-Dihydroxyphenyl)Acetate  (cytoplasm)
   Genes: Aldh3a1 or Aldh3b3 or Aldh3b2 or Aldh1a3 or Aldh3b1

31. Dopamine:amet O-methyltransferase, EC 2.1.1.6
   S-Adenosyl-L-Methionine + Dopamine -> H+ + S-Adenosyl-L-Homocysteine + 3-Methoxytyramine  (cytoplasm)
   Genes: Comt

32. 3-Methoxytyramine:oxygen oxidoreductase (deaminating), EC 1.4.3.4
   H2O + Oxygen + 3-Methoxytyramine -> Hydrogen Peroxide + Ammonium + (4-Hydroxy-3-Methoxyphenyl)Acetaldehyde  (cytoplasm)
   Genes: Maoa or Maob

33. RE1925
   Acetaldehyde + 3-Methoxytyramine <-> H2O + N-Methylsalsolinol  (cytoplasm)

34. RE1918
   Dopamine + Acetaldehyde <-> H2O + (-)-Salsolinol  (cytoplasm)

35. Catechol O-Methyltransferase
   S-Adenosyl-L-Methionine + (-)-Salsolinol -> H+ + S-Adenosyl-L-Homocysteine + N-Methylsalsolinol  (cytoplasm)

36. Formation of Tyraminium
   H+ + Oxygen + NADPH + 2-Phenylethanaminium -> H2O + NADP+ + Tyramine  (cytoplasm)

37. Steryl-Sulfatase
   H2O + 3,5-Diiodo-L-Thyronine 4-O-Sulfate <-> H+ + Sulfate + 3,5-Diiodo-L-Thyronine  (cytoplasm)

38. Steryl-Sulfatase
   H2O + 3,3-Diiodo-L-Thyronine 4-O-Sulfate <-> H+ + Sulfate + 3,3-Diiodo-L-Thyronine  (cytoplasm)

39. RE0912
   3'-Phosphoadenylyl Sulfate + 3,3-Diiodo-L-Thyronine -> H+ + Adenosine 3,5-Bismonophosphate + 3,3-Diiodo-L-Thyronine 4-O-Sulfate  (cytoplasm)
   Genes: Sult4a1 or Sult1a1

40. Steryl-Sulfatase
   H2O + 3-Monoiodo-L-Thyronine 4-O-Sulfate <-> H+ + Sulfate + 3-Monoiodo-L-Thyronine  (cytoplasm)

41. Triiodothyronine Sulfotransferase, EC 2.8.2.1
   3'-Phosphoadenylyl Sulfate + 3,3,5-Triiodo-L-Thyronine -> H+ + Adenosine 3,5-Bismonophosphate + Triiodothyronine Sulfate  (cytoplasm)
   Genes: Sult1a1

42. Tyrosine 3-monooxygenase
   L-Tyrosine + Oxygen + 5,6,7,8-Tetrahydrobiopterin -> L-Dopa + 4A-Hydroxytetrahydrobiopterin  (cytoplasm)
   Genes: Th

43. 3-Hydroxy-L-tyrosine carboxy-lyase, EC 4.1.1.28
   H+ + L-Dopa -> CO2 + Dopamine  (cytoplasm)
   Genes: Ddc

44. Tyrosine:dopa oxidase (dopaquinone producing 2), EC 1.14.18.1
   Oxygen + 2 L-Dopa -> 2 H2O + 2 L-Dopaquinone  (cytoplasm)
   Genes: Tyr

45. Tyrosine:dopa oxidase, EC 1.14.18.1
   2 L-Tyrosine + Oxygen -> 2 L-Dopa  (cytoplasm)
   Genes: Tyr

46. Hydrogen peroxide synthesis (NADPH dependent), EC 1.6.3.1
   H+ + Oxygen + NADPH -> NADP+ + Hydrogen Peroxide  (cytoplasm)
   Genes: Duox1 or Duox2

47. RE3198
   H+ + NADH + L-Dopachromate <-> NAD+ + 2-Carboxy-2,3-Dihydro-5,6-Dihydroxyindole  (cytoplasm)

48. L-dopachrome isomerase 1
   Oxygen + 2 2-Carboxy-2,3-Dihydro-5,6-Dihydroxyindole -> 2 H2O + 2 L-Dopachromate  (cytoplasm)
   Genes: Tyr

49. Leukoaminochrome Autoxidation
   Oxygen + Leukoaminochrome -> Hydrogen Peroxide + 2,3-Dihydro-1H-Indole-5,6-Dione  (cytoplasm)

50. Dt-Diaphorase: NADP Quinone Oxireductase
   H+ + NADPH + 2,3-Dihydro-1H-Indole-5,6-Dione -> NADP+ + Leukoaminochrome  (cytoplasm)
   Genes: Nqo1

51. Dt-Diaphorase: NAD Quinone Oxireductase
   H+ + NADH + 2,3-Dihydro-1H-Indole-5,6-Dione -> NAD+ + Leukoaminochrome  (cytoplasm)
   Genes: Nqo1